One subsystem of SRR9220364.asm1 (Gibbons-Lab/2021_microbiome_course_data), a genome-scale metabolic model of an organism or community that the file does not name: 12 reactions and 8 genes.
The model file names no subsystems; reactions are grouped by the subsystem or pathway that their identifiers have in BiGG, VMH, KEGG or MetaCyc, so a group may be only a fragment of its pathway.

reaction | equation | compartment | EC | gene rule | PMID
DGTP:pyruvate 2-O-phosphotransferase, cytosol | DGDP + H+ + Phosphoenolpyruvate => DGTP + Pyruvate | cytosol | 2.7.1.40 | k141_9_238 | -
ANTDR | ATP + Reduced FMN => DATP + FMN C17H19N4O9P + H2O | cytosol | - | k141_7_41 | -
AP3S | ADP + ATP + 4 H+ => P1,P3-Bis(5-adenosyl) triphosphate + Diphosphate | cytosol | - | k141_24_59 | -
TPHAP | H2O + P1,P3-Bis(5-adenosyl) triphosphate => ADP + AMP + 5 H+ | cytosol | - | - | -
ATAH_1 | Allantoate + H2O <=> (-)-Ureidoglycolate + Urea | cytosol | - | - | -
Deoxyguanosine kinase | ATP + Deoxyguanosine => ADP + DGMP + H+ | cytosol | 2.7.1.113, 2.7.1.145, 2.7.1.74 | k141_9_82 | -
GDPDPKE | ATP + GTP + 6 H+ => AMP + PppGpp | cytosol | - | k141_21_36 or k141_21_66 | -
GDTPR | H2O + PppGpp => 8 H+ + Phosphate + Guanosine 3',5'-bis(diphosphate) | cytosol | - | k141_21_66 or k141_9_207 | -
PPGPPDPE | H2O + PppGpp => GTP + 7 H+ + Diphosphate | cytosol | - | k141_21_36 | -
Ribosylpyrimidine nucleosidase | Guanosine + H2O => Guanine + D-Ribose | cytosol | 3.2.2.1, 3.2.2.8 | k141_9_59 | -
RNTR2_2 | Reduced FMN + GTP => DGTP + FMN C17H19N4O9P + H2O | cytosol | - | k141_7_41 | -
DATP:pyruvate O2-phosphotransferase Purine metabolism EC:2.7.1.40 | DADP + H+ + Phosphoenolpyruvate => DATP + Pyruvate | cytosol | 2.7.1.40 | k141_9_238 | -

Genes: k141_9_238, k141_7_41, k141_24_59, k141_9_82, k141_21_36, k141_21_66, k141_9_207, k141_9_59

Subsystem: Purine metabolism